One subsystem of 645464.3 (emmamglass/PATHGENN), a genome-scale metabolic model of Campylobacter jejuni subsp. jejuni M1: 3 reactions and 3 genes.
The model file names no subsystems; reactions are grouped by the subsystem or pathway that their identifiers have in BiGG, VMH, KEGG or MetaCyc, so a group may be only a fragment of its pathway.
The model names genes by KEGG entries, such as cjm:CJM1_0671. These are probably homologs, not this organism's own genes.

1. Acetyl-Coa:Phosphate Acetyltransferase, EC 2.3.1.8
   Phosphate + Acetyl-CoA <-> Acetylphosphate + CoA  (cytosol)
   Genes: cjm:CJM1_0671

2. Acetate Kinase (Ec:2.7.2.1), EC 2.7.2.15
   ATP + Acetate <-> ADP + Acetylphosphate  (cytosol)
   Genes: cju:C8J_0657

3. (5-L-Glutamyl)-Peptide:Taurine 5-Glutamyltransferase, EC 2.3.2.2
   Taurine + (5-L-Glutamyl)-peptide <-> 5-Glutamyl-taurine + Peptide  (cytosol)
   Genes: cjm:CJM1_0038

Genes: cjm:CJM1_0671, cjm:CJM1_0038, cju:C8J_0657

Subsystem: Taurine and hypotaurine metabolism